One subsystem of Gut microbiome atlas model msp_1631, a genome-scale metabolic model of Oxalobacter formigenes 2 (metagenomic species pangenome msp_1631): 3 reactions.
The model file names no subsystems; reactions are grouped by the subsystem or pathway that their identifiers have in BiGG, VMH, KEGG or MetaCyc, so a group may be only a fragment of its pathway.

1. Aldehyde:NAD+ oxidoreductase, EC 1.2.1.3
   H2O + NAD + Perillaldehyde -> NADH + 2 H+ + Perillic acid  (cytosol)

2. cis-2-Methyl-5-isopropylhexa-2,5-dienoyl-CoA hydro-lyase, EC 4.2.1.17
   H2O + cis-2-Methyl-5-isopropylhexa-2,5-dienoyl-CoA <-> 3-Hydroxy-2,6-dimethyl-5-methylene-heptanoyl-CoA  (cytosol)

3. trans-2-Methyl-5-isopropylhexa-2,5-dienoyl-CoA hydro-lyase, EC 4.2.1.17
   H2O + trans-2-Methyl-5-isopropylhexa-2,5-dienoyl-CoA <-> 3-Hydroxy-2,6-dimethyl-5-methylene-heptanoyl-CoA  (cytosol)

Subsystem: Limonene and pinene degradation